blankName (saracardoso/Metabolic_Models): Glucocorticoid biosynthesis
Organism: Homo sapiens
11 reactions and 8 genes.

- NAD+ + pregnenolone → H+ + NADH + pregn-5-ene-3,20-dione in the cytosol. MAR01979 (EC 1.1.1.145), encoded by HSD3B1 or HSD3B2. PMID 2243100, 2770297, 1944309, 12832414. Closed in the default model.
- pregn-5-ene-3,20-dione → progesterone in the cytosol. MAR01980 (EC 5.3.3.1), encoded by HSD3B1 or HSD3B2. PMID 2243100, 2770297, 1944309, 12832414. Closed in the default model.
- H+ + NADPH + O2 + progesterone → 17alpha-hydroxyprogesterone + H2O + NADP+ in the cytosol. MAR01981 (EC 1.14.99.9), encoded by CYP17A1. PMID 10406467.
- 17alpha-hydroxyprogesterone + NADPH + O2 → 4-androstene-3,17-dione + acetate + H2O + NADP+ in the cytosol. MAR01985 (EC 1.14.99.-), encoded by CYP17A1 or BCO2. PMID 7578007, 10049998, 10049998, 7578007.
- 17alpha-hydroxyprogesterone + H+ + NADPH + O2 → 11-deoxycortisol + H2O + NADP+ in the cytosol. MAR01988 (EC 1.14.99.10), encoded by CYP21A2. PMID 3487786, 3038528.
- 17alpha-hydroxyprogesterone + NADPH + O2 ⇌ 4-androstene-3,17-dione + acetate + H2O + NADP+ in the endoplasmic reticulum. MAR01987 (EC 1.14.99.-), encoded by CYP17A1 or BCO2. PMID 7578007, 10049998, 10049998, 7578007.
- 11-deoxycortisol + H+ + NADPH + O2 → cortisol + H2O + NADP+ in the mitochondria. MAR01995 (EC 1.14.15.4), encoded by CYP11B1 or CYP11B2. PMID 2592361, 1741400, 9536209. Closed in the default model.
- cortisol + H+ + 2 NADPH + O2 → 11beta-hydroxyandrost-4-ene-3,17-dione + acetate + 2 H2O + 2 NADP+ in the mitochondria. MAR02000 (EC 1.14.15.4, 1.14.99.-), encoded by CYP17A1 or CYP11B1 or CYP11B2 or BCO2. PMID 10049998.
- cortisol + NADP+ → cortisone + H+ + NADPH in the cytosol. MAR01996 (EC 1.1.1.146), encoded by HSD11B1. PMID 1885595.
- cortisol + H+ + 2 NADPH + O2 → 11beta-hydroxyandrost-4-ene-3,17-dione + acetate + 2 H2O + 2 NADP+ in the cytosol. MAR01999 (EC 1.14.15.4, 1.14.99.9), encoded by CYP17A1 or CYP11B1 or CYP11B2 or BCO2. PMID 10049998.
- cortisol + H+ + 2 NADPH + O2 → 11beta-hydroxyandrost-4-ene-3,17-dione + acetate + 2 H2O + 2 NADP+ in the endoplasmic reticulum. MAR02001 (EC 1.14.15.4, 1.14.99.-), encoded by CYP17A1 or CYP11B1 or CYP11B2 or BCO2. PMID 10049998.

Genes: HSD3B1, HSD3B2, CYP17A1, BCO2, CYP21A2, CYP11B1, CYP11B2, HSD11B1